D-Amino acid metabolism - Escherichia coli O157:H7 TW14359 (EHEC)
KEGG pathway etw00470
Organism: Escherichia coli O157:H7 TW14359 (EHEC) (Prokaryotes > Bacteria > Enterobacteria > Escherichia)
The steps and any description are KEGG's general ones. This genome's genes are matched to them by orthology.
Class: Metabolism > Metabolism of other amino acids

[Reactions]
  L-Arginine <=> D-Arginine (R00567, EC 5.1.1.10). Catalysed by amino-acid racemase: ygeA (ECSP_3793).
  L-Alanine <=> D-Alanine (R00401, EC 5.1.1.1). Catalysed by alanine racemase: dadX (ECSP_1587), alr (ECSP_5149).
  D-Alanine => D-Alanyl-D-alanine. ATP + 2 D-Alanine <=> ADP + Orthophosphate + D-Alanyl-D-alanine (R01150, EC 6.3.2.4). Catalysed by D-alanine-D-alanine ligase: ddlB (ECSP_0095), ddlA (ECSP_0441).
  L-Glutamine <=> D-Glutamine (R00579, EC 5.1.1.10). Catalysed by amino-acid racemase: ygeA.
  D-Glutamine => D-Glutamate. D-Glutamine + H2O <=> D-Glutamate + Ammonia (R01579, EC 3.5.1.2). Catalysed by glutaminase: ybaS (ECSP_0552), yneH (ECSP_2009).
  D-Glutamate => UDP-N-acetylmuramoyl-L-alanyl-D-glutamate. ATP + UDP-N-acetylmuramoyl-L-alanine + D-Glutamate <=> ADP + Orthophosphate + UDP-N-acetylmuramoyl-L-alanyl-D-glutamate (R02783, EC 6.3.2.9). Catalysed by UDP-N-acetylmuramoylalanine--D-glutamate ligase: murD (ECSP_0091).
  N-Acetyl-D-glutamate <=> N-Acetyl-L-glutamate (R13097, EC 5.1.1.25). Catalysed by L-Ala-D/L-Glu epimerase / N-acetyl-D-glutamate racemase: ycjG (ECSP_1850).
  L-Glutamate <=> D-Glutamate (R00260, EC 5.1.1.3). Catalysed by glutamate racemase: murI (ECSP_5038).
  L-Serine <=> D-Serine (R00589, EC 5.1.1.10). Catalysed by amino-acid racemase: ygeA.
  D-Serine <=> Pyruvate. D-Serine <=> Pyruvate + Ammonia (R00221, EC 4.3.1.18). Catalysed by D-serine dehydratase: dsdA (ECSP_3315).
  L-Ornithine <=> D-Ornithine (R00672, EC 5.1.1.10). Catalysed by amino-acid racemase: ygeA.
  D-Phenylalanine => Phenylpyruvate. D-Phenylalanine + H2O + Quinone <=> Phenylpyruvate + Ammonia + Hydroquinone (R01374, EC 1.4.5.1). Catalysed by D-amino-acid dehydrogenase: dadA (ECSP_1586).
  L-Cysteine <=> D-Cysteine (R00903, EC 5.1.1.10). Catalysed by amino-acid racemase: ygeA.
  D-Cysteine => Pyruvate. D-Cysteine + H2O <=> Hydrogen sulfide + Ammonia + Pyruvate (R01874, EC 4.4.1.15). Catalysed by D-cysteine desulfhydrase: dcyD (ECSP_2523).
  LL-2,6-Diaminoheptanedioate <=> meso-2,6-Diaminoheptanedioate (R02735, EC 5.1.1.7). Catalysed by diaminopimelate epimerase: dapF (ECSP_4861).
  meso-2,6-Diaminoheptanedioate => L-Lysine. meso-2,6-Diaminoheptanedioate <=> L-Lysine + CO2 (R00451, EC 4.1.1.20). Catalysed by diaminopimelate decarboxylase: lysA (ECSP_3791).
  L-Lysine <=> D-Lysine (R00460, EC 5.1.1.10). Catalysed by amino-acid racemase: ygeA.
